A KEGG organism pathway
Organism: Bacillus thuringiensis MC28 (Prokaryotes > Bacteria > Bacilli > Bacillus)
Derived from the reference map by orthology, which does not show that the pathway is active here.

Interactions and regulation (reference wiring, genes placed by orthology):
Key: -> activation, -| inhibition, => induced expression, =| repressed expression, --- binding, -+- dissociation, ..> indirect effect, -/- lost interaction, ... state change.
MC28_3688 [iscS]/MC28_3722 [iscS]/MC28_3926 [iscS] -> MC28_0827 [TST]
MC28_3688 [iscS]/MC28_3722 [iscS]/MC28_3926 [iscS] -> MC28_0052 [tusA]
MC28_1349 [moaD]/MC28_2713 [moaD]/MC28_3998 [moaD] --- MC28_2716 [moeB]/MC28_1346 [moeB]/MC28_4003 [moeB]
MC28_1349 [moaD]/MC28_2713 [moaD]/MC28_3998 [moaD] -> MC28_1348 [MOCS2B]/MC28_2714 [MOCS2B]/MC28_3999 [MOCS2B]
MC28_3688 [iscS]/MC28_3722 [iscS]/MC28_3926 [iscS] -> MC28_2716 [moeB]/MC28_1346 [moeB]/MC28_4003 [moeB]
MC28_3688 [iscS]/MC28_3722 [iscS]/MC28_3926 [iscS] -> thiI
thiI --- MC28_0013 [thiF]
MC28_0011 [thiS] -> MC28_0013 [thiF]

Genes:
MC28_3688: Fe-S cluster formation protein [K04487; EC 2.8.1.7]
MC28_3722: Aminotransferase class V [K04487; EC 2.8.1.7]
MC28_3926: Cysteine desulfurase [K04487; EC 2.8.1.7]
MC28_0827: Thiosulfate sulfurtransferase [K01011; EC 2.8.1.1, 2.8.1.2]
MC28_0052: molybdopterin biosynthesis MoeB [K04085; EC 2.8.1.-]
mnmA (MC28_3687): tRNA -methyltransferase [K00566; EC 2.8.1.13]
MC28_1348: Molybdopterin converting factor, subunit 2 [K03635; EC 2.8.1.12]
MC28_2714: Molybdopterin-converting factor subunit 2 [K03635; EC 2.8.1.12]
MC28_3999: molybdopterin converting factor, subunit 2 [K03635; EC 2.8.1.12]
moaA (MC28_1345): Molybdenum cofactor biosynthesis protein A [K03639; EC 4.1.99.22]
moaA (MC28_2718): Molybdenum cofactor biosynthesis protein A [K03639; EC 4.1.99.22]
moaA (MC28_4004): Molybdenum cofactor biosynthesis protein A [K03639; EC 4.1.99.22]
MC28_1349: molybdopterin converting factor, subunit 1 [K03636]
MC28_2713: Molybdopterin converting factor, small subunit [K03636]
MC28_3998: Molybdopterin converting factor [K03636]
MC28_2716: thiamine/molybdopterin biosynthesis MoeB-like protein [K21029; EC 2.7.7.80]
MC28_1346: Molybdopterin biosynthesis MoeB protein [K21029; EC 2.7.7.80]
MC28_4003: Molybdopterin biosynthesis MoeB protein [K21029; EC 2.7.7.80]
moaC (MC28_4002): Molybdenum cofactor biosynthesis protein C [K03637; EC 4.6.1.17]
moaB (MC28_4050): Molybdenum cofactor biosynthesis protein B [K03638; EC 2.7.7.75]
thiI (MC28_3925): thiamine biosynthesis protein thiI [K03151; EC 2.8.1.4]
MC28_0011: Thiamine biosynthesis protein [K03154]
MC28_0013: hesA/moeB/thiF family protein [K03148; EC 2.7.7.73]

Compounds on the reference map, across all species:
S-Adenosyl-L-methionine; L-Alanine; GTP; L-Cysteine; Thiamine; tRNA uridine; O-Acetyl-L-serine; Molybdopterin; tRNA containing 2-thiouridine; Molybdoenzyme molybdenum cofactor; Precursor Z

Name of this pathway: Sulfur relay system - Bacillus thuringiensis MC28
KEGG pathway btm04122
Class: Genetic Information Processing > Folding, sorting and degradation

Ubiquitin and ubiquitin-like proteins (Ubls) are signalling messengers that control many cellular functions, such as cell proliferation, apoptosis, and DNA repair. It is suggested that Ub-protein modification evolved from prokaryotic sulfurtransfer systems. Molybdenum cofactor (Moco) and thiamin are sulfur-containing cofactors whose biosynthesis includes a key sulfur transfer step that uses unique sulfur carrier proteins, MoaD and ThiS. Ubiquitin, MoaD, and ThiS are all structurally related proteins whose C-termini are activated through adenylation by homologous E1-like enzymes. s2T biosynthesis may share similar chemistry with Moco and thiamin synthesis. In Saccharomyces cerevisiae, Urm1 and Uba4 function as part of a ubl protein conjugation system, though they have sequence homology to bacterial sulfur-transfer enzymes and the ability to function in sulfur transfer.

Related pathways:
Cysteine and methionine metabolism; Thiamine metabolism; Folate biosynthesis
